Path2Models BMID000000140387: Propanoate metabolism
Organism: Sideroxydans lithotrophicus (strain ES-1)
9 reactions and 12 genes.
The model assigns no subsystems; reactions are grouped by the KEGG pathway of their KEGG reaction, so a group may be only a fragment of its pathway. Arrows are two-way because the pipeline did not curate directions.

reaction | equation | compartment | EC | gene rule | PMID
MNXR358_i: Acetyl-CoA:carbon-dioxide ligase (ADP-forming) | H(+) + malonyl-CoA(5-) + ADP + phosphate <-> acetyl-CoA(4-) + ATP + bicarbonate | intracellular | 6.4.1.2 | Slit_1405 or Slit_2113 or Slit_2854 or Slit_2856 | -
MNXR5630_i: Propionyladenylate:CoA propionyltransferase | H(+) + AMP + propionyl-CoA(4-) <-> CoA + propanoyl-AMP(1-) | intracellular | 6.2.1.1, 6.2.1.17 | Slit_1187 or Slit_1976 | -
MNXR5887_i: ATP:propanoate adenylyltransferase | H(+) + ATP + propionate <-> diphosphate(3-) + propanoyl-AMP(1-) | intracellular | 2.8.3.1, 6.2.1.1, 6.2.1.17 | Slit_1187 or Slit_1976 | -
MNXR3444_i: propanoyl-CoA:oxaloacetate C-propanoyltransferase (thioester-hydrolysing, 1-carboxyethyl-forming) | H2O + oxaloacetate + propionyl-CoA(4-) <-> H(+) + (2R,3S)-2-methylcitrate + CoA | intracellular | 2.3.3.5, 4.1.3.31 | Slit_1189 | -
MNXR3440_i: 2-Hydroxybutane-1,2,3-tricarboxylate hydro-lyase | (2R,3S)-2-methylcitrate <-> (Z)-but-2-ene-1,2,3-tricarboxylate + H2O | intracellular | 4.2.1.79 | Slit_1188 | -
MNXR3548_i: (2S,3R)-3-Hydroxybutane-1,2,3-tricarboxylate hydro-lyase | (2S,3R)-3-hydroxybutane-1,2,3-tricarboxylate <-> (Z)-but-2-ene-1,2,3-tricarboxylate + H2O | intracellular | 4.2.1.99 | - | -
MNXR4958_i: Succinate:CoA ligase (ADP-forming) | ADP + phosphate + succinyl-CoA(5-) <-> CoA + succinate(2-) + ATP | intracellular | 6.2.1.4, 6.2.1.5 | Slit_0526 or Slit_0527 | -
MNXR3442_i: (2S,3R)-3-hydroxybutane-1,2,3-tricarboxylate pyruvate-lyase (succinate-forming) | pyruvate + succinate(2-) <-> (2S,3R)-3-hydroxybutane-1,2,3-tricarboxylate | intracellular | 4.1.3.30 | Slit_1190 or MetaCyc_GH9F_1209_MONOMER | -
MNXR55927_i: Succinate:CoA ligase (GDP-forming) | H(+) + CoA + succinate(2-) + GTP <-> GDP(2-) + phosphate + succinyl-CoA(5-) | intracellular | 6.2.1.4 | Slit_0526 or Slit_0527 | -

Genes: Slit_0526, Slit_0527, Slit_1405, Slit_2113, Slit_2854, Slit_2856, Slit_1188, Slit_1187, Slit_1976, Slit_1190, MetaCyc_GH9F_1209_MONOMER, Slit_1189